glycogen biosynthesis I (from ADP-D-Glucose) in an organism or community that the file does not name
Subsystem of output_orthofinder_from_IAI1 (PaulineGHG/aucomana), a genome-scale metabolic model of an organism or community that the file does not name. It holds 4 reactions and 4 genes.

- H+ + ATP + α-D-glucopyranose 1-phosphate → ADP-α-D-glucose + diphosphate in the cytosol. glucose-1-phosphate adenylyltransferase, encoded by SF3453.
- ADP-α-D-glucose + a (1→4)-α-D-glucan ⇌ ADP + a (1→4)-α-D-glucan in the cytosol. glycogen synthase, encoded by SF3452.
- a (1→4)-α-D-glucan → a glycogen in the cytosol. 1,4-alpha-glucan branching enzyme, encoded by SF3455.
- α-D-glucopyranose 1-phosphate ⇌ D-glucopyranose 6-phosphate in the cytosol. phosphoglucomutase, encoded by SF0605.